One subsystem of Path2Models BMID000000140816, a genome-scale metabolic model of Bifidobacterium longum subsp. longum (strain ATCC 15707 / DSM 20219 / JCM 1217 / NCTC 11818 / E194b): 3 reactions and 1 gene.
The model assigns no subsystems; reactions are grouped by the KEGG pathway of their KEGG reaction, so a group may be only a fragment of its pathway. Arrows are two-way because the pipeline did not curate directions.

reaction | equation | compartment | EC | gene rule | PMID
ATP:FMN adenylyltransferase | H(+) + ATP + flavin mononucleotide ⇌ diphosphate(3-) + FAD | intracellular | 2.7.7.2 | ribF | -
ATP:riboflavin 5'-phosphotransferase | H(+) + flavin mononucleotide + ADP ⇌ riboflavin + ATP | intracellular | 2.7.1.26 | ribF | -
CTP:riboflavin 5'-phosphotransferase | H(+) + CDP + flavin mononucleotide ⇌ riboflavin + CTP(3-) | intracellular | 2.7.1.161 | ribF | -

Subsystem: Riboflavin metabolism